Pathway: Pinene, camphor and geraniol degradation - Anaeromyxobacter sp. K
KEGG pathway ank00907
Organism: Anaeromyxobacter sp. K (Prokaryotes > Bacteria > Myxococcota > Anaeromyxobacter)
Derived from the reference map by orthology, which does not show that the pathway is active here.
Only part of this genome's gene assignments is listed here.
Class: Metabolism > Metabolism of terpenoids and polyketides

## Reactions
- 3-Hydroxy-3-(4-methylpent-3-en-1-yl)glutaryl-CoA => 7-Methyl-3-oxo-6-octenoyl-CoA. 3-Hydroxy-3-(4-methylpent-3-en-1-yl)glutaryl-CoA <=> 7-Methyl-3-oxo-6-octenoyl-CoA + Acetate (R08090, EC 4.1.3.4). Catalysed by hydroxymethylglutaryl-CoA lyase: AnaeK_2214.
- (2E)-5-Methylhexa-2,4-dienoyl-CoA => 3-Hydroxy-5-methylhex-4-enoyl-CoA. (2E)-5-Methylhexa-2,4-dienoyl-CoA + H2O <=> 3-Hydroxy-5-methylhex-4-enoyl-CoA (R08093, EC 4.2.1.17). Catalysed by 3-hydroxyacyl-CoA dehydrogenase / enoyl-CoA hydratase / 3-hydroxybutyryl-CoA epimerase: AnaeK_0436.
- 3-Hydroxy-5-methylhex-4-enoyl-CoA => 5-Methyl-3-oxo-4-hexenoyl-CoA. 3-Hydroxy-5-methylhex-4-enoyl-CoA + NAD+ <=> 5-Methyl-3-oxo-4-hexenoyl-CoA + NADH + H+ (R08094, EC 1.1.1.35). Catalysed by 3-hydroxyacyl-CoA dehydrogenase / enoyl-CoA hydratase / 3-hydroxybutyryl-CoA epimerase: AnaeK_0436.
- cis-2-Methyl-5-isopropylhexa-2,5-dienoyl-CoA => 3-Hydroxy-2,6-dimethyl-5-methylene-heptanoyl-CoA. cis-2-Methyl-5-isopropylhexa-2,5-dienoyl-CoA + H2O <=> 3-Hydroxy-2,6-dimethyl-5-methylene-heptanoyl-CoA (R06411, EC 4.2.1.17). Catalysed by 3-hydroxyacyl-CoA dehydrogenase / enoyl-CoA hydratase / 3-hydroxybutyryl-CoA epimerase: AnaeK_0436.
- trans-2-Methyl-5-isopropylhexa-2,5-dienoyl-CoA => 3-Hydroxy-2,6-dimethyl-5-methylene-heptanoyl-CoA. trans-2-Methyl-5-isopropylhexa-2,5-dienoyl-CoA + H2O <=> 3-Hydroxy-2,6-dimethyl-5-methylene-heptanoyl-CoA (R06412, EC 4.2.1.17). Catalysed by 3-hydroxyacyl-CoA dehydrogenase / enoyl-CoA hydratase / 3-hydroxybutyryl-CoA epimerase: AnaeK_0436.
